A KEGG organism pathway
Organism: Stutzerimonas stutzeri 28a24 (Prokaryotes > Bacteria > other Gammaproteobacteria > Stutzerimonas)
Derived from the reference map by orthology, which does not show that the pathway is active here.
Only part of this genome's gene assignments is listed here.

## Reaction sequence 1
(1) Choline => Betaine aldehyde. Choline + Acceptor <=> Betaine aldehyde + Reduced acceptor (R01025, EC 1.1.99.1). Catalysed by choline dehydrogenase: CH92_03610, CH92_13670.
(2) Betaine aldehyde => Betaine. Betaine aldehyde + NAD+ + H2O <=> Betaine + NADH + 2 H+ (R02565, EC 1.2.1.8). Catalysed by betaine-aldehyde dehydrogenase: CH92_03615, CH92_11605, CH92_13675. Alternatively: Betaine aldehyde + NADP+ + H2O <=> Betaine + NADPH + 2 H+ (R02566, EC 1.2.1.8). Catalysed by betaine-aldehyde dehydrogenase: CH92_03615, CH92_11605, CH92_13675.

## Reaction sequence 2 (genes listed for only part of it)
(1) Tetrahydrofolate <=> 5,10-Methylenetetrahydrofolate. 5,10-Methylenetetrahydrofolate + Glycine + H2O <=> Tetrahydrofolate + L-Serine (R00945, EC 2.1.2.1). Catalysed by glycine hydroxymethyltransferase: glyA (CH92_03760), glyA (CH92_03815).
(2) 5,10-Methylenetetrahydrofolate <=> 5,10-Methenyltetrahydrofolate. 5,10-Methylenetetrahydrofolate + NADP+ <=> 5,10-Methenyltetrahydrofolate + NADPH (R01220, EC 1.5.1.5). Catalysed by methylenetetrahydrofolate dehydrogenase (NADP+) / methenyltetrahydrofolate cyclohydrolase: CH92_11735.
(3) 5,10-Methenyltetrahydrofolate <=> 10-Formyltetrahydrofolate. 5,10-Methenyltetrahydrofolate + H2O <=> 10-Formyltetrahydrofolate + H+ (R01655, EC 3.5.4.9). Catalysed by methylenetetrahydrofolate dehydrogenase (NADP+) / methenyltetrahydrofolate cyclohydrolase: CH92_11735.
(4) 10-Formyltetrahydrofolate <=> Tetrahydrofolate. Reaction R00943.

## Reaction sequence 3 (genes listed for only part of it)
(1) L-Methionine => S-Adenosyl-L-methionine. Orthophosphate + Diphosphate + S-Adenosyl-L-methionine <=> ATP + L-Methionine + H2O (R00177, EC 2.5.1.6). Catalysed by S-adenosylmethionine synthetase: CH92_19610.
(2) S-Adenosyl-L-methionine => S-Adenosyl-L-homocysteine. Reaction R04858.
(3) S-Adenosyl-L-homocysteine => L-Homocysteine. S-Adenosyl-L-homocysteine + H2O <=> Adenosine + L-Homocysteine (R00192, EC 3.13.2.1). Catalysed by adenosylhomocysteinase: CH92_19655.
(4) L-Serine + L-Homocysteine => L-Cystathionine. Reaction R01290.

## Further reactions
* 5-Methyltetrahydrofolate <=> Tetrahydrofolate. 5-Methyltetrahydrofolate + L-Homocysteine <=> Tetrahydrofolate + L-Methionine (R00946, EC 2.1.1.13). Catalysed by 5-methyltetrahydrofolate--homocysteine methyltransferase: CH92_11895.
* Tetrahydrofolate <=> 5,10-Methylenetetrahydrofolate. [Protein]-S8-aminomethyldihydrolipoyllysine + Tetrahydrofolate <=> Dihydrolipoylprotein + 5,10-Methylenetetrahydrofolate + Ammonia (R04125, EC 2.1.2.10). Catalysed by glycine cleavage system T protein (aminomethyltransferase): CH92_20280.
* 5,10-Methylenetetrahydrofolate <=> Dihydrofolate. dUMP + 5,10-Methylenetetrahydrofolate <=> Dihydrofolate + dTMP (R02101, EC 2.1.1.45). Catalysed by thymidylate synthase: CH92_01715.
* Dihydrofolate <=> Tetrahydrofolate. Tetrahydrofolate + NAD+ <=> Dihydrofolate + NADH + H+ (R00936, EC 1.5.1.3). Catalysed by dihydrofolate reductase: CH92_20030; dihydromonapterin reductase / dihydrofolate reductase: CH92_05020.
* Dihydrofolate <=> Tetrahydrofolate. Tetrahydrofolate + NADP+ <=> Dihydrofolate + NADPH + H+ (R00939, EC 1.5.1.3). Catalysed by dihydrofolate reductase: CH92_20030; dihydromonapterin reductase / dihydrofolate reductase: CH92_05020.
* 5,10-Methylenetetrahydrofolate => 5-Methyltetrahydrofolate. 5-Methyltetrahydrofolate + NAD+ <=> 5,10-Methylenetetrahydrofolate + NADH + H+ (R07168, EC 1.5.1.54). Catalysed by methylenetetrahydrofolate reductase (NADH): CH92_19660.
* 5,10-Methenyltetrahydrofolate => Folinic acid. Folinic acid <=> 5,10-Methenyltetrahydrofolate + H2O (R02300, EC 2.1.2.10). Catalysed by glycine cleavage system T protein (aminomethyltransferase): CH92_20280.
* Folinic acid => 5,10-Methenyltetrahydrofolate. ATP + Folinic acid + H+ <=> ADP + Orthophosphate + 5,10-Methenyltetrahydrofolate (R02301, EC 6.3.3.2). Catalysed by 5-formyltetrahydrofolate cyclo-ligase: CH92_20330.
* 5,10-Methenyltetrahydrofolate => Tetrahydrofolate. 5'-Phosphoribosylglycinamide + 5,10-Methenyltetrahydrofolate + H2O <=> 5'-Phosphoribosyl-N-formylglycinamide + Tetrahydrofolate (R04326, EC 2.1.2.2). Catalysed by phosphoribosylglycinamide formyltransferase 1: CH92_07030.
* 10-Formyltetrahydrofolate <=> Tetrahydrofolate. 10-Formyltetrahydrofolate + 5'-Phosphoribosylglycinamide <=> Tetrahydrofolate + 5'-Phosphoribosyl-N-formylglycinamide (R04325, EC 2.1.2.2). Catalysed by phosphoribosylglycinamide formyltransferase 1: CH92_07030.
* 10-Formyltetrahydrofolate <=> Tetrahydrofolate. 10-Formyltetrahydrofolate + 1-(5'-Phosphoribosyl)-5-amino-4-imidazolecarboxamide <=> Tetrahydrofolate + 1-(5'-Phosphoribosyl)-5-formamido-4-imidazolecarboxamide (R04560, EC 2.1.2.3). Catalysed by phosphoribosylaminoimidazolecarboxamide formyltransferase / IMP cyclohydrolase: purH (CH92_16795).
* Folate => Tetrahydrofolate. Tetrahydrofolate + 2 NAD+ <=> Folate + 2 NADH + 2 H+ (R00937, EC 1.5.1.3). Catalysed by dihydrofolate reductase: CH92_20030.
* Folate => Tetrahydrofolate. Tetrahydrofolate + 2 NADP+ <=> Folate + 2 NADPH + 2 H+ (R00940, EC 1.5.1.3). Catalysed by dihydrofolate reductase: CH92_20030.
* Folate <=> Dihydrofolate. Dihydrofolate + NAD+ <=> Folate + NADH + H+ (R02235, EC 1.5.1.3). Catalysed by dihydrofolate reductase: CH92_20030.
* Folate <=> Dihydrofolate. Dihydrofolate + NADP+ <=> Folate + NADPH + H+ (R02236, EC 1.5.1.3). Catalysed by dihydrofolate reductase: CH92_20030.

## Other genes on the map
* CH92_20270: glycine cleavage system P protein (glycine dehydrogenase) [K00281; EC 1.4.4.2]
* CH92_08800: dihydrolipoyl dehydrogenase [K00382; EC 1.8.1.4]
* CH92_20275: glycine cleavage system H protein [K02437]

The pathway described above: One carbon pool by folate - Stutzerimonas stutzeri 28a24
KEGG pathway pstt00670
Class: Metabolism > Metabolism of cofactors and vitamins

## Modules complete in this genome
* Betaine biosynthesis, choline => betaine (M00555)
* Glycine cleavage system (M00621)
